Lactobacillus plantarum strain MPL16 (Tjmoutinho/Lactobacillus): Riboflavin metabolism
Organism: Lactiplantibacillus plantarum
8 reactions and 6 genes.
The model file names no subsystems; reactions are grouped by the subsystem or pathway that their identifiers have in BiGG, VMH, KEGG or MetaCyc, so a group may be only a fragment of its pathway.

1. D-ribulose 5-phosphate formate-lyase (L-3,4-dihydroxybutan-2-one 4-phosphate-forming) (rxn05040_c), EC 4.1.99.12
   D-Ribulose5-phosphate -> Formate + H+ + 3-4-dihydroxy-2-butanone4-phosphate  (cytosol)
   Genes: 1590_._267_._peg_._2696 and 1590_._267_._peg_._2696

2. 5-amino-6-(D-ribitylamino)uracil butanedionetransferase (rxn03080_c), EC 2.5.1.78
   4--1-D-Ribitylamino-5-aminouracil + 3-4-dihydroxy-2-butanone4-phosphate <-> 2 H2O + Phosphate + H+ + 6-7-Dimethyl-8--1-D-ribityllumazine  (cytosol)
   Genes: 1590_._267_._peg_._2697

3. 6,7-Dimethyl-8-(1-D-ribityl)lumazine:6,7-dimethyl-8-(1-D-ribityl)lumazine 2,3-butanediyltransferase (rxn00048_c), EC 2.5.1.9
   H+ + 2 6-7-Dimethyl-8--1-D-ribityllumazine -> Riboflavin + 4--1-D-Ribitylamino-5-aminouracil  (cytosol)
   Genes: 1590_._267_._peg_._2695

4. ATP:riboflavin 5'-phosphotransferase (rxn00392_c), EC 2.7.1.26
   ATP + Riboflavin <-> ADP + FMN + H+  (cytosol)
   Genes: (1590_._267_._peg_._1355 or 1590_._267_._peg_._279) and (1590_._267_._peg_._1355 or 1590_._267_._peg_._279)

5. ATP:FMN adenylyltransferase (rxn00122_c), EC 2.7.7.2
   ATP + FMN -> PPi + FAD  (cytosol)
   Genes: (1590_._267_._peg_._1355 or 1590_._267_._peg_._279) and (1590_._267_._peg_._1355 or 1590_._267_._peg_._279)

6. GTP 7,8-8,9-dihydrolase (diphosphate-forming) (rxn00300_c), EC 3.5.4.25
   3 H2O + GTP -> PPi + Formate + 3 H+ + 2,5-Diamino-6-(5'-phosphoribosylamino)-4-pyrimidineone  (cytosol)
   Genes: 1590_._267_._peg_._2696

7. 2,5-Diamino-6-hydroxy-4-(5-phosphoribosylamino)-pyrimidine 2-aminohydrolase (rxn02475_c), EC 3.5.4.26
   H2O + H+ + 2,5-Diamino-6-(5'-phosphoribosylamino)-4-pyrimidineone -> NH3 + 5-Amino-6--5-phosphoribosylaminouracil  (cytosol)
   Genes: 1590_._267_._peg_._2694 and 1590_._267_._peg_._2694

8. 5-amino-6-(5-phosphoribitylamino)uracil:NADP+ 1'-oxidoreductase (rxn02474_c), EC 1.1.1.193
   NADP + 5-Amino-6--5-phosphoribitylaminouracil <-> NADPH + H+ + 5-Amino-6--5-phosphoribosylaminouracil  (cytosol)
   Genes: 1590_._267_._peg_._2694 or 1590_._267_._peg_._2694

Genes: 1590_._267_._peg_._2696, 1590_._267_._peg_._1355, 1590_._267_._peg_._279, 1590_._267_._peg_._2697, 1590_._267_._peg_._2695, 1590_._267_._peg_._2694